Carbon fixation pathways in prokaryotes in Thermobispora bispora (strain ATCC 19993 / DSM 43833 / CBS 139.67 / JCM 10125 / NBRC 14880 / R51)
Subsystem of Path2Models BMID000000141770, a genome-scale metabolic model of Thermobispora bispora (strain ATCC 19993 / DSM 43833 / CBS 139.67 / JCM 10125 / NBRC 14880 / R51). It holds 32 reactions and 78 genes.
The model assigns no subsystems; reactions are grouped by the KEGG pathway of their KEGG reaction, so a group may be only a fragment of its pathway. Arrows are two-way because the pipeline did not curate directions.

- ADP + phosphate + succinyl-CoA(5-) <=> CoA + succinate(2-) + ATP in the intracellular. Succinate:CoA ligase (ADP-forming) (EC 6.2.1.4, 6.2.1.5), encoded by Tbis_0654 or Tbis_0655.
- H(+) + succinate(2-) + FAD <=> H(+) + FADH2 + fumarate(2-) in the intracellular. Succinate:(acceptor) oxidoreductase (EC 1.3.5.1, 1.3.99.1), encoded by Tbis_3050 or Tbis_3051.
- H2O + fumarate(2-) <=> (S)-malate in the intracellular. (S)-malate hydro-lyase (fumarate-forming) (EC 4.2.1.2), encoded by Tbis_3082 or Tbis_3085 or MetaCyc_GHSI_3135_MONOMER.
- H(+) + NADH(2-) + oxaloacetate <=> NAD(+) + (S)-malate in the intracellular. (S)-malate:NAD+ oxidoreductase (EC 1.1.1.299, 1.1.1.37, 1.1.1.38), encoded by Tbis_2659.
- succinyl-CoA(5-) + (S)-malate <=> (S)-malyl-CoA + succinate(2-) in the intracellular. succinyl-CoA:malate CoA-transferase (EC 2.8.3.-), encoded by Tbis_0654 or Tbis_0655.
- H(+) + NADH(2-) + (6R)-5,10-methylenetetrahydrofolate <=> 5-methyltetrahydrofolate(2-) + NAD(+) in the intracellular. 5-methyltetrahydrofolate:NAD+ oxidoreductase (EC 1.5.1.20), encoded by Tbis_1345 or MetaCyc_GHSI_1368_MONOMER.
- H2O + cis-aconitate(3-) <=> isocitrate(3-) in the intracellular. isocitrate hydro-lyase (cis-aconitate-forming) (EC 4.2.1.3), encoded by Tbis_2276.
- CO(2) + 2-oxoglutarate + NADPH <=> NADP(+) + isocitrate(3-) in the intracellular. Isocitrate:NADP+ oxidoreductase (decarboxylating) (EC 1.1.1.42), encoded by Tbis_0665.
- (6R)-5,10-methylenetetrahydrofolate + NADP(+) <=> (6R)-5,10-methenyltetrahydrofolate + NADPH in the intracellular. 5,10-methylenetetrahydrofolate:NADP+ oxidoreductase (EC 1.5.1.5), encoded by Tbis_0661 or MetaCyc_GHSI_676_MONOMER.
- H2O + (6R)-5,10-methenyltetrahydrofolate <=> H(+) + 10-formyltetrahydrofolate(2-) in the intracellular. 5,10-Methenyltetrahydrofolate 5-hydrolase (decyclizing) (EC 3.5.4.9, 6.3.4.3), encoded by Tbis_0661 or MetaCyc_GHSI_676_MONOMER.
- ATP + formate + (6S)-5,6,7,8-tetrahydrofolate <=> 10-formyltetrahydrofolate(2-) + ADP + phosphate in the intracellular. Formate:tetrahydrofolate ligase (ADP-forming) (EC 3.5.4.9, 6.3.4.3), encoded by Tbis_0659 or Tbis_0660 or MetaCyc_GHSI_676_MONOMER.
- formate + NADP(+) <=> CO(2) + NADPH in the intracellular. formate:NADP+ oxidoreductase (EC 1.2.1.2, 1.2.1.43), no gene assigned.
- 2 H(+) + CO(2) + 2 reduced ferredoxin + succinyl-CoA(5-) <=> CoA + 2 oxidized ferredoxin + 2-oxoglutarate in the intracellular. 2-oxoglutarate:ferredoxin oxidoreductase (decarboxylating) (EC 1.2.7.3), encoded by Tbis_0313 or Tbis_0314 or Tbis_0689 or Tbis_1269 or Tbis_1270 or Tbis_1577 or Tbis_2890.
- CO(2) + reduced ferredoxin <=> oxidized ferredoxin + H2O + carbon monoxide(1+) in the intracellular. carbon-monoxide,water:ferredoxin oxidoreductase (EC 1.2.7.4), encoded by Tbis_0643 or Tbis_0645 or Tbis_1335 or Tbis_2229 or Tbis_2230.
- H(+) + CO(2) + reduced ferredoxin + acetyl-CoA(4-) <=> CoA + oxidized ferredoxin + pyruvate in the intracellular. pyruvate:ferredoxin 2-oxidoreductase (CoA-acetylating) (EC 1.2.7.-, 1.2.7.1), encoded by Tbis_0689 or Tbis_1270 or Tbis_1577 or Tbis_1749 or Tbis_1750 or Tbis_2360 or Tbis_3330 or Tbis_3331 or Tbis_3332.
- pyruvate + ATP + phosphate <=> H(+) + diphosphate(3-) + AMP + phosphoenolpyruvate in the intracellular. ATP:pyruvate,phosphate phosphotransferase (EC 2.7.9.1), encoded by Tbis_1184 or MetaCyc_GHSI_1205_MONOMER.
- H(+) + oxaloacetate + phosphate <=> CO(2) + H2O + phosphoenolpyruvate in the intracellular. phosphate:oxaloacetate carboxy-lyase (adding phosphate;phosphoenolpyruvate-forming) (EC 4.1.1.31), encoded by Tbis_0701 or Tbis_3094.
- H2O + pyruvate + ATP <=> 2 H(+) + AMP + phosphoenolpyruvate + phosphate in the intracellular. ATP:pyruvate,water phosphotransferase (EC 2.7.9.2), encoded by Tbis_2573 or Tbis_1461.
- diphosphate(3-) + AMP + acetyl-CoA(4-) <=> CoA + acetate + ATP in the intracellular. Acetate:CoA ligase (AMP-forming) (EC 6.2.1.1), encoded by Tbis_0211 or Tbis_1619 or MetaCyc_GHSI_218_MONOMER.
- acetyl phosphate(2-) + ADP <=> acetate + ATP in the intracellular. ATP:acetate phosphotransferase (EC 2.7.2.1, 2.7.2.15), encoded by Tbis_1221 or MetaCyc_GHSI_1244_MONOMER.
- pyruvate + ATP + bicarbonate <=> H(+) + oxaloacetate + ADP + phosphate in the intracellular. Pyruvate:carbon-dioxide ligase (ADP-forming) (EC 6.4.1.1), encoded by MetaCyc_GHSI_706_MONOMER.
- CoA + citrate + ATP <=> acetyl-CoA(4-) + oxaloacetate + ADP + phosphate in the intracellular. acetyl-CoA:oxaloacetate C-acetyltransferase [(pro-S)-carboxymethyl-forming, ADP-phosphorylating] (EC 2.3.3.8, 4.1.3.6), encoded by Tbis_0520 or Tbis_0663 or Tbis_3004.
- CoA + acetoacetyl-CoA(4-) <=> 2 acetyl-CoA(4-) in the intracellular. Acetyl-CoA:acetyl-CoA C-acetyltransferase (EC 2.3.1.16, 2.3.1.9), encoded by Tbis_0433 or Tbis_0531 or Tbis_0917 or Tbis_1802 or Tbis_3121.
- CoA + acetyl phosphate(2-) <=> acetyl-CoA(4-) + phosphate in the intracellular. acetyl-CoA:phosphate acetyltransferase (EC 2.3.1.8), encoded by Tbis_1220 or MetaCyc_GHSI_1243_MONOMER.
- H(+) + malonyl-CoA(5-) + ADP + phosphate <=> acetyl-CoA(4-) + ATP + bicarbonate in the intracellular. Acetyl-CoA:carbon-dioxide ligase (ADP-forming) (EC 6.4.1.2), encoded by Tbis_2222 or Tbis_0691 or Tbis_2153.
- H(+) + (S)-methylmalonyl-CoA(5-) + ADP + phosphate <=> ATP + bicarbonate + propionyl-CoA(4-) in the intracellular. Propanoyl-CoA:carbon-dioxide ligase (ADP-forming) (EC 6.4.1.3), encoded by Tbis_0700.
- H2O + cis-aconitate(3-) <=> citrate in the intracellular. citrate hydro-lyase (cis-aconitate-forming) (EC 4.2.1.3, 4.2.1.4), encoded by Tbis_2276 or MetaCyc_GHSI_2309_MONOMER.
- H2O + crotonoyl-CoA(4-) <=> (S)-3-hydroxybutanoyl-CoA(4-) in the intracellular. (S)-3-Hydroxybutanoyl-CoA hydro-lyase (EC 4.2.1.-, 4.2.1.116, 4.2.1.17, 4.2.1.55), encoded by Tbis_0517 or Tbis_2090 or MetaCyc_GHSI_425_MONOMER or MetaCyc_GHSI_531_MONOMER or MetaCyc_GHSI_1984_MONOMER or MetaCyc_GHSI_2115_MONOMER or MetaCyc_GHSI_2146_MONOMER or MetaCyc_GHSI_2177_MONOMER or MetaCyc_GHSI_2901_MONOMER or MetaCyc_GHSI_3068_MONOMER or MetaCyc_GHSI_3261_MONOMER or MetaCyc_GHSI_3537_MONOMER.
- succinyl-CoA(5-) <=> (R)-methylmalonyl-CoA(5-) in the intracellular. (R)-Methylmalonyl-CoA CoA-carbonylmutase (EC 5.4.99.2), encoded by Tbis_1618 or Tbis_1920 or Tbis_1921.
- (R)-methylmalonyl-CoA(5-) <=> (S)-methylmalonyl-CoA(5-) in the intracellular. Methylmalonyl-CoA epimerase (EC 5.1.99.1), encoded by Tbis_0916.
- H2O + acryloyl-CoA(4-) <=> 3-hydroxypropanoyl-CoA(4-) in the intracellular. 3-Hydroxypropionyl-CoA hydro-lyase (EC 4.2.1.116, 4.2.1.17), encoded by Tbis_0517 or Tbis_2090.
- mesaconyl-C4-CoA <=> mesaconyl-C1-CoA in the intracellular. mesaconyl-CoA C1,C4-CoA-mutase (EC 2.8.3.-), encoded by Tbis_2092.

Genes: Tbis_0211, Tbis_1619, MetaCyc_GHSI_218_MONOMER, Tbis_0313, Tbis_0314, Tbis_0689, Tbis_1269, Tbis_1270, Tbis_1577, Tbis_2890, Tbis_0654, Tbis_0655, Tbis_3082, Tbis_3085, MetaCyc_GHSI_3135_MONOMER, Tbis_2276, MetaCyc_GHSI_2309_MONOMER, Tbis_2659, Tbis_0517, Tbis_2090, MetaCyc_GHSI_425_MONOMER, MetaCyc_GHSI_531_MONOMER, MetaCyc_GHSI_1984_MONOMER, MetaCyc_GHSI_2115_MONOMER, MetaCyc_GHSI_2146_MONOMER, MetaCyc_GHSI_2177_MONOMER, MetaCyc_GHSI_2901_MONOMER, MetaCyc_GHSI_3068_MONOMER, MetaCyc_GHSI_3261_MONOMER, MetaCyc_GHSI_3537_MONOMER, Tbis_0433, Tbis_0531, Tbis_0917, Tbis_1802, Tbis_3121, Tbis_1618, Tbis_1920, Tbis_1921, Tbis_0916, Tbis_0700, Tbis_1220, MetaCyc_GHSI_1243_MONOMER, Tbis_1221, MetaCyc_GHSI_1244_MONOMER, Tbis_0665, Tbis_0701, Tbis_3094, Tbis_1184, MetaCyc_GHSI_1205_MONOMER, Tbis_2573, Tbis_1461, Tbis_2222, Tbis_0691, Tbis_2153, Tbis_3050, Tbis_3051, Tbis_1345, MetaCyc_GHSI_1368_MONOMER, Tbis_0661, MetaCyc_GHSI_676_MONOMER, Tbis_0643, Tbis_0645, Tbis_1335, Tbis_2229, Tbis_2230, Tbis_0659, Tbis_0660, Tbis_1749, Tbis_1750, Tbis_2360, Tbis_3330, Tbis_3331, Tbis_3332, Tbis_0520, Tbis_0663, Tbis_3004, Tbis_2092, MetaCyc_GHSI_706_MONOMER